De Novo Triacylglycerol Biosynthesis TG(18:2(9Z,12Z)/20:3(5Z,8Z,11Z)/18:3(6Z,9Z,12Z)) (SMP0156736)

Organism: Bos taurus
Category: Metabolite Pathway / Metabolic
Propagated by homology from SMP0024254

Summary:
A triglyceride (TG, triacylglycerol, TAG, or triacylglyceride) is an ester derived from glycerol and three fatty acids. Triglycerides are the main constituents of body fat in humans and other animals, as well as vegetable fat. They are also present in the blood to enable the bidirectional transference of adipose fat and blood glucose from the liver, and are a major component of human skin oils. (Wikipedia) De novo biosynthesis of triglycerides is also known as the phosphatidic acid pathway, and it is mainly associated with the liver and adipose tissue. All membrane-localized enzymes are coloured dark green in the image. First, dihydroxyacetone phosphate (or glycerone phosphate) from glycolysis is used by the cytosolic enzyme glycerol-3-phosphate dehydrogenase [NAD(+)] to synthesize sn-glycerol 3-phosphate. Second, the mitochondrial outer membrane enzyme glycerol-3-phosphate acyltransferase esterifies an acyl-group to the sn-1 position of sn-glycerol 3-phosphate to form 1-acyl-sn-glycerol 3-phosphate (lysophosphatidic acid or LPA). The next three steps are localized to the endoplasmic reticulum membrane. The enzyme 1-acyl-sn-glycerol-3-phosphate acyltransferase converts LPA into phosphatidic acid (1,2-diacyl-sn-glycerol 3-phosphate) by esterifying an acyl-group to the sn-2 position of the glycerol backbone. Next, magnesium-dependent phosphatidate phosphatase catalyzes the conversion of phosphatidic acid into diacylglycerol. Last, the enzyme diacylglycerol O-acyltransferase synthesizes triacylglycerol from diacylglycerol and a fatty acyl-CoA.

Proteins:
Glycerol-3-phosphate dehydrogenase [NAD(+)], cytoplasmic (GPD1, Q5EA88)

Metabolites:
Coenzyme A; DG(18:2(9Z,12Z)/20:3(5Z,8Z,11Z)/0:0); Dihydroxyacetone phosphate; Glycerol 3-phosphate; Hydrogen Ion; Linoleoyl-CoA; LysoPA(18:2(9Z,12Z)/0:0); Meadoyl-CoA; NAD; NADH; PA(18:2(9Z,12Z)/20:3(5Z,8Z,11Z)); Phosphate; TG(18:2(9Z,12Z)/20:3(5Z,8Z,11Z)/18:3(6Z,9Z,12Z)); Water; γ-Linolenoyl-CoA

Reactions among these elements:
1. Dihydroxyacetone phosphate + NADH => Glycerol 3-phosphate + NAD; catalysed by Glycerol-3-phosphate dehydrogenase [NAD(+)], cytoplasmic (GPD1)
2. Linoleoyl-CoA + Glycerol 3-phosphate => Coenzyme A + LysoPA(18:2(9Z,12Z)/0:0); catalysed by Glycerol-3-phosphate acyltransferase (GNPAT), glycerol-3-phosphate acyltransferase
3. LysoPA(18:2(9Z,12Z)/0:0) + Meadoyl-CoA => Coenzyme A + PA(18:2(9Z,12Z)/20:3(5Z,8Z,11Z)); catalysed by 1-Acyl-sn-glycerol-3-phosphate acyltransferase (AGPAT1)
4. PA(18:2(9Z,12Z)/20:3(5Z,8Z,11Z)) + Water => DG(18:2(9Z,12Z)/20:3(5Z,8Z,11Z)/0:0) + Phosphate; catalysed by Phosphatidate phosphatase
5. DG(18:2(9Z,12Z)/20:3(5Z,8Z,11Z)/0:0) + γ-Linolenoyl-CoA => TG(18:2(9Z,12Z)/20:3(5Z,8Z,11Z)/18:3(6Z,9Z,12Z)) + Coenzyme A; catalysed by Diacylglycerol O-acyltransferase

References:
PMID 16305752, PMID 16276094, PMID 11860120, PMID 19393038, PMID 11827942, PMID 12077321